One subsystem of blankName (saracardoso/Metabolic_Models), a genome-scale metabolic model of Homo sapiens: 4034 reactions and 586 genes (part 14 of 21).

2595. Blood Group Intracellular Transport
   Ley Glycolipid [extracellular] -> Ley Glycolipid [cytosol] Closed in the default model.

2596. Blood Group Intracellular Transport
   Ley Glycolipid [Golgi apparatus] -> Ley Glycolipid [cytosol] Closed in the default model.

2597. Blood Group Intracellular Transport
   Leb Glycolipid [extracellular] <-> Leb Glycolipid [cytosol]

2598. Blood Group Intracellular Transport, EC 3.2.1.51
   Leb Glycolipid [Golgi apparatus] <-> Leb Glycolipid [cytosol]

2599. Transport of Galactosyl Glucosyl Ceramide, EC 3.2.1.23
   Galactosyl Glucosyl Ceramide [cytosol] <-> Galactosyl Glucosyl Ceramide [Golgi apparatus]

2600. Transport of Galactosyl Glucosyl Ceramide, EC 3.2.1.23
   Galactosyl Glucosyl Ceramide [cytosol] <-> Galactosyl Glucosyl Ceramide [lysosome]

2601. Bile Acid Intracellular Transport
   glycocholate [peroxisome] -> glycocholate [cytosol] Closed in the default model.

2602. MAR01852
   glycocholate [cytosol] + lepidimoide [cytosol] -> glycocholate [extracellular] + lepidimoide [extracellular]
   Genes: SLC10A1
   Evidence: PMID 15975683 Closed in the default model.

2603. MAR08879
   glycocholate [extracellular] + HCO3- [cytosol] -> glycocholate [cytosol] + HCO3- [extracellular]
   Genes: SLCO1A2 or SLCO1B3 or SLCO1B1 Closed in the default model.

2604. Bile Acid Intracellular Transport, EC 2.4.1.88
   glycocholate [extracellular] <-> glycocholate [cytosol]

2605. Transport of Guanosine-5'-Diphosphate, EC 2.1.2.10
   GDP [cytosol] <-> GDP [Golgi apparatus]

2606. Secretion of L-Glycerate, EC 1.2.3.5
   (S)-Glycerate [cytosol] -> (S)-Glycerate [extracellular]
   Evidence: PMID 9604805

2607. Transport of Trans-Hexadec-2-Enoyl Coenzyme A
   (2E)-hexadecenoyl-CoA [cytosol] <-> (2E)-hexadecenoyl-CoA [peroxisome]

2608. H+/K+ Gastric/Non-Gastric P-ATPase And ABC ATPase, EC 3.6.3.10
   ATP [cytosol] + H2O [cytosol] + K+ [extracellular] -> ADP [cytosol] + H+ [extracellular] + K+ [cytosol] + Pi [cytosol]
   Genes: ATP4A and ATP4B
   Evidence: PMID 2160952, 7900835 Closed in the default model.

2609. Hydroxymethylglutaryl Coenzyme A Reversible Peroxisomal Transport
   HMG-CoA [cytosol] -> HMG-CoA [peroxisome]
   Evidence: PMID 14713247 Closed in the default model.

2610. H Transporter, Endoplasmic Reticulum
   H+ [cytosol] <-> H+ [endoplasmic reticulum]

2611. H Transporter, Peroxisome
   H+ [cytosol] -> H+ [peroxisome] Closed in the default model.

2612. Lactose Transport from Golgi to Extracellular (Via Vesicle), EC 1.14.13.9
   lactose [Golgi apparatus] -> lactose [extracellular] Closed in the default model.

2613. Transport of Lipoate  via Sodium Symport
   ATP [cytosol] + H2O [cytosol] + lipoic acid [extracellular] + Na+ [extracellular] -> ADP [cytosol] + H+ [cytosol] + lipoic acid [cytosol] + Na+ [cytosol] + Pi [cytosol]
   Genes: SLC5A6
   Evidence: PMID 10329687, 10334869, 12646417, 15561972, 9516450 Closed in the default model.

2614. Lysophosphatidylcholine Transport
   2-lysolecithin pool [extracellular] <-> 2-lysolecithin pool [cytosol]
   Evidence: PMID 9430701

2615. Monoacylglycerol 2 Transport, EC 1.2.1.5
   1-acylglycerol-3P pool [extracellular] -> 1-acylglycerol-3P pool [cytosol]
   Evidence: PMID 10344773 Closed in the default model.

2616. Sodium Transport (Uniport)
   Na+ [extracellular] -> Na+ [cytosol]
   Genes: SLC5A1 or SLC5A5 or SLC5A3
   Evidence: PMID 10893432, 11024018, 11034615, 12679487, 12748858, 1372904, 15546855, 2490366, 7537337, 7789985, 8063771, 8559252, 8806637, 9341168 Closed in the default model.

2617. Sodium/Ammonium Proton Antiporter
   Na+ [cytosol] + NH4+ [extracellular] <-> Na+ [extracellular] + NH4+ [cytosol]
   Genes: SLC9A3 or SLC9A1 or SLC9A2
   Evidence: PMID 10444453, 12845533, 2536298, 2581505, 7631746, 8199403, 8595899

2618. Transport of Ammonium ion via Proton Antiport, EC 2.7.4.6
   H+ [extracellular] + NH4+ [cytosol] -> H+ [cytosol] + NH4+ [extracellular]
   Genes: RHAG or RHBG
   Evidence: PMID 10444453, 11024028, 12920597, 1417776, 14966114, 15284342, 8595899 Closed in the default model.

2619. Fatty Acid Intracellular Transport
   octanoyl-CoA [cytosol] <-> octanoyl-CoA [peroxisome]

2620. Oxalate Transport Out of Peroxisome, EC 4.1.1.23
   oxalate [peroxisome] -> oxalate [cytosol]
   Evidence: PMID 15240345 Closed in the default model.

2621. Phosphatidate Transport, Nuclear
   phosphatidate-LD-TAG pool [cytosol] -> phosphatidate-LD-TAG pool [nucleus] Closed in the default model.

2622. Phosphatidylcholine Flippase, EC 3.6.3.1
   ATP [cytosol] + H2O [cytosol] + PC-LD pool [mitochondria] -> ADP [cytosol] + H+ [cytosol] + PC-LD pool [cytosol] + Pi [cytosol]
   Genes: ATP10A
   Evidence: PMID 10856717, 11353404

2623. MAR00476
   ATP [cytosol] + H2O [cytosol] + PC-LD pool [cytosol] -> ADP [cytosol] + H+ [cytosol] + PC-LD pool [extracellular] + Pi [cytosol]
   Genes: ABCB4 or ABCA1
   Evidence: PMID 16858612 Closed in the default model.

2624. MAR00734
   PC-LD pool [cytosol] <-> PC-LD pool [Golgi apparatus]

2625. Transport of Phosphatidylcholine
   PC-LD pool [cytosol] -> PC-LD pool [extracellular]

2626. Phosphatidylcholine Scramblase
   PC-LD pool [cytosol] -> PC-LD pool [nucleus] Closed in the default model.

2627. Fatty Acid Transport via Diffusion, EC 1.14.99.1
   Phytanate [extracellular] <-> Phytanate [cytosol]

2628. Phosphate Transport, Endoplasmic Reticulum
   Pi [endoplasmic reticulum] -> Pi [cytosol]
   Genes: SLC37A4
   Evidence: PMID 11879177 Closed in the default model.

2629. Phosphate Transporter, Peroxisome, EC 2.4.1.198
   Pi [cytosol] <-> Pi [peroxisome]

2630. Transport of Pristanal, Peroxisomal
   2(S)-pristanal [peroxisome] <-> 2(S)-pristanal [cytosol]

2631. Transport of Pristanic Acid, Peroxisomal, EC 1.13.11.27
   pristanic acid [peroxisome] <-> pristanic acid [cytosol]

2632. Transport (ATP-Dependent) into Extracellular Space
   ATP [cytosol] + H2O [cytosol] + pristanic acid [cytosol] -> ADP [cytosol] + H+ [cytosol] + Pi [cytosol] + pristanic acid [extracellular]
   Evidence: PMID 9831619, 5555776, 23104810

2633. Fatty Acid Retinol Efflux
   retinyl-ester [cytosol] -> retinyl-ester [extracellular]
   Evidence: PMID 1503811

2634. Fatty Acid Retinol Efflux (9-Cis)
   Fatty Acid 9-Cis-Retinol [cytosol] -> Fatty Acid 9-Cis-Retinol [extracellular]
   Evidence: PMID 1503811 Closed in the default model.

2635. Ser/Thr Transport (from Golgi to Lysosome)
   Protein-Linked Serine Or Threonine Residue (O-Glycosylation Site) [Golgi apparatus] <-> Protein-Linked Serine Or Threonine Residue (O-Glycosylation Site) [lysosome]
   Evidence: PMID 10811962, 11161786

2636. Bile Acid Intracellular Transport, EC 3.2.1.26
   taurocholate [peroxisome] -> taurocholate [cytosol] Closed in the default model.

2637. Bile Acid Intracellular Transport
   taurochenodeoxycholate [peroxisome] -> taurochenodeoxycholate [cytosol] Closed in the default model.

2638. Thiamine Diphosphate Transport in via Anion Antiport, Mitochondria
   2 H2O [mitochondria] + thiamin-PP [cytosol] -> 2 H2O [cytosol] + thiamin-PP [mitochondria]
   Evidence: PMID 12014993 Closed in the default model.

2639. Thiamine Triphosphate Transport in via Anion Antiport
   3 H2O [extracellular] + thiamin-PPP [cytosol] -> 3 H2O [cytosol] + thiamin-PPP [extracellular]
   Genes: SLC19A1
   Evidence: PMID 10542220, 14770311 Closed in the default model.

2640. Fatty Acid Intracellular Transport
   (5Z,8Z,11Z,14Z,17Z)-eicosapentaenoyl-CoA [cytosol] <-> (5Z,8Z,11Z,14Z,17Z)-eicosapentaenoyl-CoA [peroxisome]

2641. 27 Hydroxy Cholesterol Transport
   26-hydroxycholesterol [endoplasmic reticulum] <-> 26-hydroxycholesterol [mitochondria]

2642. Transport of 26-Hydroxycholesterol, Intracellular
   26-hydroxycholesterol [mitochondria] <-> 26-hydroxycholesterol [cytosol]

2643. Transport of 26-Hydroxycholesterol, Extracellular Space, within Lipoproteins
   26-hydroxycholesterol [cytosol] -> 26-hydroxycholesterol [extracellular]
   Evidence: PMID 10998465

2644. 24 Trihydroxy Cholesterol Transport, EC 6.2.1.7
   cholest-5-ene-3beta,7alpha,24(S)-triol [endoplasmic reticulum] -> cholest-5-ene-3beta,7alpha,24(S)-triol [cytosol] Closed in the default model.

2645. 24 Trihydroxy Cholesterol Transport, EC 6.2.1.7
   cholest-5-ene-3beta,7alpha,24(S)-triol [cytosol] -> cholest-5-ene-3beta,7alpha,24(S)-triol [extracellular] Closed in the default model.

2646. 25 Trihydroxy Cholesterol Transport, EC 6.2.1.7
   cholest-5-ene-3beta,7alpha,25-triol [endoplasmic reticulum] -> cholest-5-ene-3beta,7alpha,25-triol [cytosol] Closed in the default model.

2647. 25 Trihydroxy Cholesterol Transport, EC 6.2.1.7
   cholest-5-ene-3beta,7alpha,25-triol [cytosol] -> cholest-5-ene-3beta,7alpha,25-triol [extracellular] Closed in the default model.

2648. 27 Trihydroxy Cholesterol Transport
   cholest-5-ene-3beta,7alpha,27-triol [endoplasmic reticulum] -> cholest-5-ene-3beta,7alpha,27-triol [cytosol] Closed in the default model.

2649. 27 Trihydroxy Cholesterol Transport
   cholest-5-ene-3beta,7alpha,27-triol [cytosol] -> cholest-5-ene-3beta,7alpha,27-triol [extracellular] Closed in the default model.

2650. Transport Reaction
   arachidonate [lysosome] -> arachidonate [endoplasmic reticulum]
   Evidence: PMID 11023036, 12739169, 12856180, 12883891, 1554704, 18021224, 4553030, 793184, 8725559, 8781017 Closed in the default model.

2651. Transport Reaction
   palmitate [lysosome] -> palmitate [endoplasmic reticulum]
   Evidence: PMID 11023036, 12739169, 12856180, 12883891, 1554704, 18021224, 4553030, 793184, 8725559, 8781017 Closed in the default model.

2652. Solute Carrier Family 27 (Fatty Acid Transporter), Member 5 Tcdb:4.C.1.1.5 Tcdb:4.C.1.1.8
   stearidonic acid [lysosome] -> stearidonic acid [endoplasmic reticulum]
   Genes: SLC27A5
   Evidence: PMID 11023036, 12739169, 12856180, 12883891, 1554704, 18021224, 4553030, 793184, 8725559, 8781017 Closed in the default model.

2653. Vesicular Transport
   linoleate [lysosome] -> linoleate [endoplasmic reticulum]
   Evidence: PMID 11023036, 12739169, 12856180, 12883891, 1554704, 18021224, 4553030, 793184, 8725559, 8781017 Closed in the default model.

2654. Postulated Transport Reaction
   choloyl-CoA [endoplasmic reticulum] -> choloyl-CoA [cytosol]
   Evidence: PMID 10884298, 6469982 Closed in the default model.

2655. MAR01656
   choloyl-CoA [cytosol] <-> choloyl-CoA [peroxisome]
   Evidence: PMID 10884298, 6469982

2656. MAR07758
   choloyl-CoA [cytosol] + H+ [inner mitochondria] -> choloyl-CoA [mitochondria] + H+ [mitochondria]
   Genes: DBI

2657. Postulated Transport Reaction
   25(R)DHCA-CoA [endoplasmic reticulum] + ATP [endoplasmic reticulum] + H2O [endoplasmic reticulum] -> 25(R)DHCA-CoA [peroxisome] + ADP [endoplasmic reticulum] + H+ [endoplasmic reticulum] + Pi [endoplasmic reticulum]
   Evidence: PMID 12543708, 17034878 Closed in the default model.

2658. Vesicular Transport
   ATP [peroxisome] + H2O [peroxisome] + taurocholate [peroxisome] -> ADP [peroxisome] + H+ [peroxisome] + Pi [peroxisome] + taurocholate [extracellular]
   Evidence: PMID 12663868, 14716480, 15209530, 15297262, 1599411, 17416343, 9068608 Closed in the default model.

2659. Vesicular Transport
   ATP [peroxisome] + H2O [peroxisome] + taurochenodeoxycholate [peroxisome] -> ADP [peroxisome] + H+ [peroxisome] + Pi [peroxisome] + taurochenodeoxycholate [extracellular]
   Evidence: PMID 15297262, 17416343

2660. Vesicular Transport, EC 3.1.1.13
   gamma-linolenate [lysosome] -> gamma-linolenate [endoplasmic reticulum]
   Evidence: PMID 11023036, 12739169, 12856180, 12883891, 1554704, 18021224, 4553030, 793184, 8725559, 8781017 Closed in the default model.

2661. Vesicular Transport, EC 3.1.1.13
   oleate [lysosome] -> oleate [endoplasmic reticulum]
   Evidence: PMID 11023036, 12739169, 12856180, 12883891, 1554704, 18021224, 4553030, 793184, 8725559, 8781017 Closed in the default model.

2662. Vesicular Transport, EC 3.1.1.13
   palmitolate [lysosome] -> palmitolate [endoplasmic reticulum]
   Evidence: PMID 11023036, 12739169, 12856180, 12883891, 1554704, 18021224, 4553030, 793184, 8725559, 8781017 Closed in the default model.

2663. Vesicular Transport
   linolenate [lysosome] -> linolenate [endoplasmic reticulum]
   Evidence: PMID 11023036, 12739169, 12856180, 12883891, 1554704, 18021224, 4553030, 793184, 8725559, 8781017 Closed in the default model.

2664. Vesicular Transport
   dihomo-gamma-linolenate [lysosome] -> dihomo-gamma-linolenate [endoplasmic reticulum]
   Evidence: PMID 11023036, 12739169, 12856180, 12883891, 1554704, 18021224, 4553030, 793184, 8725559, 8781017 Closed in the default model.

2665. Free Diffusion, EC 4.2.1.1
   formaldehyde [extracellular] <-> formaldehyde [cytosol]
   Evidence: PMID 10938543, 11493685, 12713833, 12747791, 14640555, 17259996, 17504134, 17826101, 7011879, 7672338

2666. MAR08532
   formaldehyde [cytosol] -> formaldehyde [mitochondria] Closed in the default model.

2667. MAR03867
   formaldehyde [cytosol] -> formaldehyde [peroxisome] Closed in the default model.

2668. MAR08531
   formaldehyde [cytosol] -> formaldehyde [lysosome] Closed in the default model.

2669. Facilitated Diffusion, EC 4.2.1.1
   Pi [cytosol] -> Pi [extracellular]
   Evidence: PMID 10938543, 11493685, 12713833, 12747791, 14640555, 17259996, 17504134, 17826101, 7011879, 7672338

2670. Postulated Transport Reaction, EC 2.3.1.86
   palmitoleoyl-CoA [cytosol] <-> palmitoleoyl-CoA [mitochondria]

2671. Utilized Transport
   gamma-linolenoyl-CoA [cytosol] -> gamma-linolenoyl-CoA [endoplasmic reticulum]
   Evidence: PMID 10049700, 10574970, 11389679, 11557028, 11564694, 12824232, 12930836, 14574404, 16288981, 911815 Closed in the default model.

2672. Utilized Transport
   dihomo-gamma-linolenoyl-CoA [cytosol] <-> dihomo-gamma-linolenoyl-CoA [endoplasmic reticulum]
   Evidence: PMID 10049700, 10574970, 11389679, 11557028, 11564694, 12824232, 12930836, 14574404, 16288981, 911815

2673. Phosphate Transport In/Out via Na+ Symporter
   1.5 Na+ [extracellular] + Pi [extracellular] <-> 1.5 Na+ [cytosol] + Pi [cytosol]
   Genes: SLC20A1 or SLC20A2
   Evidence: PMID 12759754

2674. Transport of Acetylcarnitine from Peroxisomes to Cytosol
   O-acetylcarnitine [peroxisome] -> O-acetylcarnitine [cytosol]
   Genes: SLC25A20
   Evidence: PMID 11257506 Closed in the default model.

2675. O-Acetylcarnintine Transport into Mitochondria via Diffusion, EC 3.1.3.2
   O-acetylcarnitine [cytosol] -> O-acetylcarnitine [mitochondria]
   Genes: SLC25A20
   Evidence: PMID 14598172, 977593 Closed in the default model.

2676. Transport of O-Acetylcarnitine
   Na+ [cytosol] + O-acetylcarnitine [cytosol] -> Na+ [extracellular] + O-acetylcarnitine [extracellular]
   Genes: SLC22A5 Closed in the default model.

2677. Transport of Acetyl Carnitine
   O-acetylcarnitine [extracellular] <-> O-acetylcarnitine [cytosol]

2678. Transport of Dimethylnonanoylcarnitine from Peroxisomes to Cytosol
   4,8-dimethylnonanoylcarnitine [peroxisome] -> 4,8-dimethylnonanoylcarnitine [cytosol]
   Genes: SLC25A20 Closed in the default model.

2679. Transport of Docosapentenoylcoa into Peroxisomes.
   (4Z,7Z,10Z,13Z,16Z)-docosapentaenoyl-CoA [cytosol] + ATP [cytosol] + H2O [cytosol] -> (4Z,7Z,10Z,13Z,16Z)-docosapentaenoyl-CoA [peroxisome] + ADP [cytosol] + H+ [cytosol] + Pi [cytosol]
   Genes: ABCD1 and ABCD2
   Evidence: PMID 18854420 Closed in the default model.

2680. Transport of 13-Docosenoylcoa into Peroxisomes
   ATP [cytosol] + H2O [cytosol] + 13-Docosenoyl Coenzyme A [cytosol] -> ADP [cytosol] + H+ [cytosol] + Pi [cytosol] + 13-Docosenoyl Coenzyme A [peroxisome]
   Genes: ABCD1 and ABCD2
   Evidence: PMID 18854420 Closed in the default model.

2681. Transport of Behenoylcoa into Peroxisomes
   ATP [cytosol] + docosanoyl-CoA [cytosol] + H2O [cytosol] -> ADP [cytosol] + docosanoyl-CoA [peroxisome] + H+ [cytosol] + Pi [cytosol]
   Genes: ABCD1 and ABCD2
   Evidence: PMID 18854420 Closed in the default model.

2682. Transport of Nervonylcoa into Peroxisomes
   (15Z)-tetracosenoyl-CoA [cytosol] + ATP [cytosol] + H2O [cytosol] -> (15Z)-tetracosenoyl-CoA [peroxisome] + ADP [cytosol] + H+ [cytosol] + Pi [cytosol]
   Genes: ABCD1 and ABCD2
   Evidence: PMID 18854420 Closed in the default model.

2683. Transport of Phytanoylcoa from Cytosol to Peroxisomes.
   ATP [cytosol] + H2O [cytosol] + phytanoyl-CoA [cytosol] -> ADP [cytosol] + H+ [cytosol] + phytanoyl-CoA [peroxisome] + Pi [cytosol]
   Genes: ABCD3
   Evidence: PMID 11356164 Closed in the default model.

2684. Transport of Stearidonylcoa into Peroxisomes.
   (6Z,9Z,12Z,15Z)-octadecatetraenoyl-CoA [cytosol] + ATP [cytosol] + H2O [cytosol] -> ADP [cytosol] + H+ [cytosol] + Pi [cytosol] + (6Z,9Z,12Z,15Z)-octadecatetraenoyl-CoA [peroxisome]
   Genes: ABCD1

2685. Transport of Alanylalanine by the Apical Pept1 Amino Acid Transporters
   H+ [extracellular] + D-alanyl-D-alanine [extracellular] -> H+ [cytosol] + D-alanyl-D-alanine [cytosol]
   Genes: SLC15A1
   Evidence: PMID 7858848, 14965252, 14977407, 10330047 Closed in the default model.

2686. Transport of L-Carnosine by the Apical Pept1 Amino Acid Transporters
   H+ [extracellular] + carnosine [extracellular] -> carnosine [cytosol] + H+ [cytosol]
   Genes: SLC15A1
   Evidence: PMID 7858848, 14965252, 14977407, 10330047 Closed in the default model.

2687. Transport of Carnosine
   carnosine [extracellular] <-> carnosine [cytosol]

2688. Transport of Glycyl-Glycine by the Apical Pept1 Amino Acid Transporters
   Glycyl-Glycine [extracellular] -> Glycyl-Glycine [cytosol]
   Genes: SLC15A1
   Evidence: PMID 7858848, 14965252, 14977407, 10330047 Closed in the default model.

2689. Hydrolysis of Glycylycine for Uptake
   H2O + Glycyl-Glycine -> 2 glycine  (cytosol)
   Genes: CNDP2 or CNDP1
   Evidence: PMID 6993048, 4652039, 4919261, 20178671, 12473676 Closed in the default model.

2690. Transport of Glycylphenylalanine by the Apical Pept1 Amino Acid Transporters
   H+ [extracellular] + Glycyl-Phenylalanine [extracellular] -> H+ [cytosol] + Glycyl-Phenylalanine [cytosol]
   Genes: SLC15A1
   Evidence: PMID 7858848, 14965252, 14977407, 10330047 Closed in the default model.

2691. Transport of Glycylsarcosine by the Apical Pept1 Amino Acid Transporters
   H+ [extracellular] + Glycylsarcosine [extracellular] -> H+ [cytosol] + Glycylsarcosine [cytosol]
   Genes: SLC15A1
   Evidence: PMID 7858848, 14965252, 14977407, 10330047

2692. Transport of L-Histidine by Hpt3 Or Hpt4 Peptide Transporters
   H+ [lysosome] + histidine [lysosome] -> H+ [cytosol] + histidine [cytosol]
   Genes: SLC15A3 or SLC15A4
   Evidence: PMID 16289537, 12905028, 17681807

2693. Transport of Leucylglycine by the Apical Pept1 Amino Acid Transporters
   H+ [extracellular] + Leucyl-Glycine [extracellular] -> H+ [cytosol] + Leucyl-Glycine [cytosol]
   Genes: SLC15A1
   Evidence: PMID 7858848, 14965252, 14977407, 10330047 Closed in the default model.

2694. Hydrolysis of Leucylglycine
   H2O + Leucyl-Glycine -> glycine + leucine  (cytosol) Closed in the default model.

2695. Efflux of Alpha-Tocopherol into the Lyphatics in Chylomicrons
   alpha-tocopherol [cytosol] + ATP [cytosol] + H2O [cytosol] -> ADP [cytosol] + alpha-tocopherol [extracellular] + H+ [cytosol] + Pi [cytosol]
   Genes: ABCA1
   Evidence: PMID 15213020, 17320165 Closed in the default model.

2696. Transport of 3Aib_D into Mitochondria
   D-3-amino-isobutanoate [cytosol] -> D-3-amino-isobutanoate [mitochondria] Closed in the default model.

2697. Diffusion of S-Adenosyl-L-Homocysteine
   SAH [mitochondria] -> SAH [cytosol]
   Evidence: PMID 8283303 Closed in the default model.

2698. Transport of Q10
   ubiquinone [extracellular] <-> ubiquinone [cytosol]

2699. Transport of dATP into Mitochondria
   dATP [cytosol] -> dATP [mitochondria]
   Evidence: PMID 16816105, 17403938 Closed in the default model.

2700. Transport of dCTP into Mitochondria
   dCTP [cytosol] -> dCTP [mitochondria]
   Evidence: PMID 16816105, 17403938 Closed in the default model.

2701. Transport of dGTP into Mitochondria
   dGTP [cytosol] -> dGTP [mitochondria]
   Evidence: PMID 16816105, 17403938 Closed in the default model.

2702. Transport of Dihydroxyacetone Phosphate into Cytosol
   DHAP [mitochondria] -> DHAP [cytosol] Closed in the default model.

2703. MAR04393
   DHAP [cytosol] -> DHAP [peroxisome]
   Evidence: PMID 17045662 Closed in the default model.

2704. Transport of dTTP into Mitochondria
   dTTP [cytosol] -> dTTP [mitochondria]
   Evidence: PMID 16816105, 17403938 Closed in the default model.

2705. Acid Phosphatase (FMN), Extracellular
   H2O + FMN -> Pi + riboflavin  (extracellular)
   Genes: ACP1 or ALPI Closed in the default model.

2706. MAR06505
   riboflavin [cytosol] <-> riboflavin [extracellular]

2707. MAR08730
   ATP [cytosol] + H2O [cytosol] + riboflavin [extracellular] -> ADP [cytosol] + H+ [cytosol] + Pi [cytosol] + riboflavin [cytosol]
   Genes: SLC52A3 Closed in the default model.

2708. Secretion of Riboflavin
   ATP [cytosol] + H2O [cytosol] + riboflavin [cytosol] -> ADP [cytosol] + H+ [cytosol] + Pi [cytosol] + riboflavin [extracellular]
   Genes: SLC52A1 or SLC52A2
   Evidence: PMID 21854757, 20463145 Closed in the default model.

2709. K Transport
   H+ [cytosol] + K+ [extracellular] -> H+ [extracellular] + K+ [cytosol] Closed in the default model.

2710. Transport of NAD into Mitochondria
   NAD+ [cytosol] -> NAD+ [mitochondria] Closed in the default model.

2711. (R)-Pantetheine Amidohydrolase
   H2O + pantetheine -> pantothenate + cysteamine  (extracellular) Closed in the default model.

2712. Cysteamine:Oxygen Oxidoreductase, Extracellular
   O2 + cysteamine -> H+ + hypotaurine  (extracellular) Closed in the default model.

2713. MAR04721
   Na+ [extracellular] + pantothenate [extracellular] -> Na+ [cytosol] + pantothenate [cytosol]
   Genes: SLC5A6
   Evidence: PMID 10334869, 12603856, 17024033, 9516450 Closed in the default model.

2714. Release of Pantothenate
   pantothenate [cytosol] -> pantothenate [extracellular]
   Evidence: PMID 21749321

2715. MAR08930
   ATP [cytosol] + H2O [cytosol] + 2 Na+ [extracellular] + pantothenate [extracellular] -> ADP [cytosol] + H+ [cytosol] + 2 Na+ [cytosol] + pantothenate [cytosol] + Pi [cytosol]
   Genes: SLC5A6 Closed in the default model.

2716. MAR09607
   2 Na+ [extracellular] + pantothenate [extracellular] -> 2 Na+ [cytosol] + pantothenate [cytosol]
   Genes: SLC5A6

2717. Pantothenate Sodium Symporter Ii
   ATP [cytosol] + H2O [cytosol] + Na+ [extracellular] + pantothenate [extracellular] -> ADP [cytosol] + H+ [cytosol] + Na+ [cytosol] + pantothenate [cytosol] + Pi [cytosol]
   Genes: SLC5A6
   Evidence: PMID 10329687, 10334869, 12646417, 15561972, 9516450 Closed in the default model.

2718. Transport of (R)-Pantothenate
   pantothenate [extracellular] -> pantothenate [cytosol] Closed in the default model.

2719. Diphopshate Transporter, Mitochondrial
   PPi [cytosol] -> PPi [mitochondria] Closed in the default model.

2720. Phosphopantetheine Adenylyltransferase, Extracellular
   ATP + H+ + phosphopantetheine -> PPi + dephospho-CoA  (extracellular) Closed in the default model.

2721. Transport of Ubiquinol into Lymph
   ubiquinol [cytosol] <-> ubiquinol [extracellular]
   Evidence: PMID 17482886

2722. Secretion of Sulfocysteine into Extracellular Space
   S-Sulfo-L-Cysteine [cytosol] -> S-Sulfo-L-Cysteine [extracellular]
   Evidence: PMID 2621485 Closed in the default model.

2723. Transport of Ubiquinol into Cytosol
   ubiquinol [mitochondria] <-> ubiquinol [cytosol]

2724. Transport of Ubiquinone into Mitochondria
   ubiquinone [cytosol] <-> ubiquinone [mitochondria]

2725. Transport of 3- (4-Hydroxyphenyl)Pyruvate
   4-hydroxyphenylpyruvate [extracellular] <-> 4-hydroxyphenylpyruvate [cytosol]

2726. MAR06781
   4-hydroxyphenylpyruvate [cytosol] + H+ [cytosol] <-> 4-hydroxyphenylpyruvate [mitochondria] + H+ [mitochondria]

2727. Transport of 3-Methyl-2-Oxobutanoate
   3-methyl-2-oxobutyrate [extracellular] <-> 3-methyl-2-oxobutyrate [cytosol]

2728. MAR03746
   3-methyl-2-oxobutyrate [cytosol] -> 3-methyl-2-oxobutyrate [mitochondria] Closed in the default model.

2729. 3-Methyl-2-Oxobutanoate Mitochondrial Transport via Proton Symport
   3-methyl-2-oxobutyrate [cytosol] + H+ [cytosol] -> 3-methyl-2-oxobutyrate [mitochondria] + H+ [mitochondria]
   Evidence: PMID 8428987

2730. Transport of 3-Methyl-2-Oxopentanoate
   2-oxo-3-methylvalerate [extracellular] <-> 2-oxo-3-methylvalerate [cytosol]

2731. MAR08093
   2-oxo-3-methylvalerate [cytosol] + H+ [cytosol] -> 2-oxo-3-methylvalerate [mitochondria] + H+ [mitochondria]

2732. Transport of 4-Methyl-2-Oxopentanoate
   4-methyl-2-oxopentanoate [extracellular] <-> 4-methyl-2-oxopentanoate [cytosol]

2733. MAR08099
   4-methyl-2-oxopentanoate [cytosol] + H+ [cytosol] -> 4-methyl-2-oxopentanoate [mitochondria] + H+ [mitochondria]

2734. Transport of 5-S-Methyl-5-Thioadenosine
   5-methylthioadenosine [extracellular] <-> 5-methylthioadenosine [cytosol]

2735. Transport of 5-Oxoprolinate
   2 Na+ [extracellular] + 5-oxoproline [extracellular] <-> 5-oxoproline [cytosol] + 2 Na+ [cytosol]

2736. Transport of S-Adenosyl-L-Homocysteine
   SAH [extracellular] -> SAH [cytosol] Closed in the default model.

2737. Transport of 5-Amino-1- (5-Phospho-D-Ribosyl)Imidazole-4-Carboxamide, EC 1.1.1.44
   AICAR [extracellular] <-> AICAR [cytosol]

2738. Transport of Anthranilate
   anthranilate [extracellular] <-> anthranilate [cytosol]

2739. Transport of N-Carbamoyl-L-Aspartate
   N-carbamoyl-L-aspartate [extracellular] -> N-carbamoyl-L-aspartate [cytosol] Closed in the default model.

2740. Transport of Glyceraldehyde
   Na+ [extracellular] + glyceraldehyde [extracellular] <-> glyceraldehyde [cytosol] + Na+ [cytosol]

2741. Transport of L-Kynurenine
   kynurenine [extracellular] -> kynurenine [cytosol]
   Genes: SLC43A1 or SLC43A2 Closed in the default model.

2742. Transport of 3-Ureidopropionate
   H+ [extracellular] + 3-ureidopropionate [extracellular] -> 3-ureidopropionate [cytosol] + H+ [cytosol] Closed in the default model.

2743. Transport of 3-Ureidopropionate
   3-ureidopropionate [extracellular] -> 3-ureidopropionate [cytosol] Closed in the default model.

2744. Transport of 3-Hydroxyanthranilate
   3-hydroxyanthranilate [extracellular] <-> 3-hydroxyanthranilate [cytosol]

2745. Transport of 2-Phospho-D-Glycerate
   2-phospho-D-glycerate [extracellular] <-> 2-phospho-D-glycerate [cytosol]

2746. Transport of Choline Phosphate
   phosphocholine [extracellular] <-> phosphocholine [cytosol]

2747. MAR08244
   phosphocholine [cytosol] -> phosphocholine [lysosome] Closed in the default model.

2748. MAR08243
   phosphocholine [cytosol] -> phosphocholine [Golgi apparatus] Closed in the default model.

2749. Choline Phosphate Intracellular Transport
   phosphocholine [cytosol] -> phosphocholine [nucleus] Closed in the default model.

2750. Transport of Cystine
   L-cystathionine [extracellular] <-> L-cystathionine [cytosol]

2751. Transport of dCMP
   dCMP [extracellular] -> dCMP [cytosol] Closed in the default model.

2752. Transport of Dihydroxyacetone Phosphate
   DHAP [extracellular] -> DHAP [cytosol] Closed in the default model.

2753. Transport of Dimethylglycine
   dimethylglycine [extracellular] <-> dimethylglycine [cytosol]

2754. MAR08438
   dimethylglycine [cytosol] -> dimethylglycine [mitochondria] Closed in the default model.

2755. Transport of Fumarate
   fumarate [extracellular] <-> fumarate [cytosol]

2756. MAR03971
   fumarate [cytosol] + Pi [mitochondria] -> fumarate [mitochondria] + Pi [cytosol]
   Genes: SLC25A10 Closed in the default model.

2757. MAR06521
   fumarate [cytosol] + thiosulfate [mitochondria] -> fumarate [mitochondria] + thiosulfate [cytosol]
   Genes: SLC25A10 Closed in the default model.

2758. MAR08741
   fumarate [cytosol] + sulfite [mitochondria] -> fumarate [mitochondria] + sulfite [cytosol]
   Genes: SLC25A10 Closed in the default model.

2759. MAR08742
   fumarate [cytosol] + sulfate [mitochondria] -> fumarate [mitochondria] + sulfate [cytosol]
   Genes: SLC25A10 Closed in the default model.

2760. Transport of Glycerophosphocholine
   sn-glycerol-3-PC [extracellular] <-> sn-glycerol-3-PC [cytosol]

2761. Transport of D-Glucuronate
   glucuronate [extracellular] <-> glucuronate [cytosol]

2762. MAR08887
   glucuronate [cytosol] + H+ [cytosol] <-> glucuronate [lysosome] + H+ [lysosome]
   Genes: SLC17A5

2763. MAR08886
   glucuronate [cytosol] -> glucuronate [endoplasmic reticulum] Closed in the default model.

2764. Transport of Xanthine
   xanthine [extracellular] <-> xanthine [cytosol]

2765. MAR04647
   xanthine [cytosol] -> xanthine [peroxisome] Closed in the default model.

2766. Transport of XMP
   xanthosine-5-phosphate [extracellular] -> xanthosine-5-phosphate [cytosol] Closed in the default model.

2767. Transport of Xanthosine
   xanthosine [extracellular] <-> xanthosine [cytosol]

2768. Transport of 3-Phospho-D-Glycerate
   3-phospho-D-glycerate [extracellular] <-> 3-phospho-D-glycerate [cytosol]

2769. MAR04367
   3-phospho-D-glycerate [cytosol] -> 3-phospho-D-glycerate [mitochondria]
   Evidence: PMID 4358819 Closed in the default model.

2770. Transport of UDP-Glucuronate
   UDP-glucuronate [extracellular] <-> UDP-glucuronate [cytosol]

2771. MAR07568, EC 2.4.1.212
   UDP-glucuronate [cytosol] + UDP-N-acetylglucosamine [cytosol] -> 2 H+ [cytosol] + hyaluronan biosynthesis, precursor 1 [extracellular] + 2 UDP [cytosol]
   Genes: HAS3 or HAS1 or HAS2 Closed in the default model.

2772. MAR07569, EC 2.4.1.212
   hyaluronan biosynthesis, precursor 1 [extracellular] + UDP-glucuronate [cytosol] + UDP-N-acetylglucosamine [cytosol] -> 2 H+ [cytosol] + hyaluronate [extracellular] + 2 UDP [cytosol]
   Genes: HAS3 or HAS1 or HAS2 Closed in the default model.

2773. MAR07570
   hyaluronate [extracellular] -> hyaluronate [lysosome]

2774. MAR04123
   UDP-glucuronate [cytosol] -> UDP-glucuronate [endoplasmic reticulum]
   Evidence: PMID 16611737, 18307097 Closed in the default model.

2775. Transport of IMP
   IMP [extracellular] <-> IMP [cytosol]

2776. Transport of Glycerophosphoric Acid
   sn-glycerol-3-phosphate [extracellular] <-> sn-glycerol-3-phosphate [cytosol]

2777. MAR06389
   Pi [mitochondria] + sn-glycerol-3-phosphate [cytosol] -> Pi [cytosol] + sn-glycerol-3-phosphate [mitochondria]
   Genes: SLC37A1
   Evidence: PMID 12811562 Closed in the default model.

2778. MAR08891
   sn-glycerol-3-phosphate [cytosol] -> sn-glycerol-3-phosphate [mitochondria] Closed in the default model.

2779. MAR05414
   sn-glycerol-3-phosphate [cytosol] -> sn-glycerol-3-phosphate [peroxisome]
   Evidence: PMID 17045662 Closed in the default model.

2780. Transport of Nicotinate D-Ribonucleotide
   nicotinate ribonucleotide [extracellular] -> nicotinate ribonucleotide [cytosol] Closed in the default model.

2781. MAR04275
   nicotinate ribonucleotide [cytosol] -> nicotinate ribonucleotide [nucleus] Closed in the default model.

2782. Transport of Orotidylic Acid
   orotidine-5-phosphate [extracellular] <-> orotidine-5-phosphate [cytosol]

2783. Heme Transport by ABCg2
   ATP [cytosol] + H2O [cytosol] + heme [cytosol] -> ADP [cytosol] + H+ [cytosol] + heme [extracellular] + Pi [cytosol]
   Genes: ABCG2 Closed in the default model.

2784. Transport of L-Arginosuccinic Acid
   argininosuccinate [cytosol] -> argininosuccinate [extracellular]

2785. Transport of Azelaic Acid (C08261, Azelate), Extracellular
   azelaic acid [cytosol] <-> azelaic acid [extracellular]

2786. Secretion of 3-Methyl-Thio-Propionate, EC 3.1.1.3
   3-Methyl-Thio-Propionate [cytosol] -> 3-Methyl-Thio-Propionate [extracellular]
   Evidence: PMID 3899101, 3085650, 1770796, 3689352 Closed in the default model.

2787. Formation of Glycerol-3-Phosphate, EC 3.1.1.4
   Glycerol 2-Phosphate -> sn-glycerol-3-phosphate  (cytosol)
   Evidence: PMID 182119, 3829393 Closed in the default model.

2788. Transport of Phenyl Lactate, EC 3.1.1.4
   H+ [cytosol] + Phenyllactate [cytosol] -> H+ [extracellular] + Phenyllactate [extracellular] Closed in the default model.

2789. Transport of 21-Hydroxypregnenolone, Active Transport, EC 3.1.1.4
   21-hydroxypregnenolone [cytosol] + ATP [cytosol] + H2O [cytosol] -> ADP [cytosol] + H+ [cytosol] + Pi [cytosol] + 21-hydroxypregnenolone [extracellular] Closed in the default model.

2790. Transport of 21-Hydroxypregnenolone, Diffusion, EC 3.1.1.4
   21-hydroxypregnenolone [cytosol] -> 21-hydroxypregnenolone [extracellular] Closed in the default model.

2791. Transport of 3- (4-Hydroxyphenyl)Lactate, EC 3.1.1.4
   4-hydroxyphenyllactate [cytosol] + H+ [cytosol] <-> H+ [extracellular] + 4-hydroxyphenyllactate [extracellular]

2792. Transport of 3- (3-Hydroxy-Phenyl)Propionate Hydroxy Derivative Glucuronide into Urine, EC 3.1.1.4
   3-(3-Hydroxy-Phenyl)Propionate Hydroxy Derivative Glucuronide [cytosol] <-> 3-(3-Hydroxy-Phenyl)Propionate Hydroxy Derivative Glucuronide [extracellular]
   Evidence: PMID 11375750

2793. Transpot of 3-Hydroxypropionate, EC 3.1.1.4
   hydracrylate [cytosol] <-> hydracrylate [extracellular]

2794. Transport of 3-Methoxytyramine, Diffusion, EC 3.1.1.4
   3-methoxytyramine [cytosol] -> 3-methoxytyramine [extracellular] Closed in the default model.

2795. Transport of 3-Ureidoisobutyrate, Diffusion, EC 3.1.1.4
   3-ureidoisobutyrate [cytosol] -> 3-ureidoisobutyrate [extracellular] Closed in the default model.

2796. Diffusion of 4-Acetamidobutanoate, EC 3.1.1.4
   4-acetamidobutanoate [extracellular] <-> 4-acetamidobutanoate [cytosol]

2797. Transport of 4- (Trimethylammonio)Butanoate, Sodium Symport, EC 3.1.1.4
   gamma-butyrobetaine [cytosol] + Na+ [cytosol] -> Na+ [extracellular] + gamma-butyrobetaine [extracellular] Closed in the default model.

2798. Transport of 4- (Trimethylammonio)Butanoate, Proton Symport, EC 3.1.1.4
   gamma-butyrobetaine [cytosol] + H+ [cytosol] <-> H+ [extracellular] + gamma-butyrobetaine [extracellular]

2799. Transport of 5, 6-Dihydrouracil, Sodium Symport, EC 3.1.1.4
   5,6-Dihydrouracil [cytosol] + Na+ [cytosol] -> Na+ [extracellular] + 5,6-Dihydrouracil [extracellular] Closed in the default model.

2800. Transport of 5, 6-Dihydrouracil, Diffusion, EC 3.1.1.4
   5,6-Dihydrouracil [cytosol] <-> 5,6-Dihydrouracil [extracellular]

2801. Transport of 5(S)-HPETE, Active Transport, EC 3.1.1.4
   5(S)-HPETE [cytosol] + ATP [cytosol] + H2O [cytosol] -> ADP [cytosol] + H+ [cytosol] + Pi [cytosol] + 5(S)-HPETE [extracellular]
   Evidence: PMID 9831619, 5555776, 23104810 Closed in the default model.

2802. Transport of 5(S)-HPETE, Diffusion, EC 3.1.1.4
   5(S)-HPETE [cytosol] <-> 5(S)-HPETE [extracellular]

2803. D-Arabitol Transport via Diffusion, EC 3.1.1.4
   D-Arabitol [extracellular] -> D-Arabitol [cytosol] Closed in the default model.

2804. D-Arabitol Transport in via Proton Symporter, EC 3.1.1.4
   H+ [extracellular] + D-Arabitol [extracellular] <-> H+ [cytosol] + D-Arabitol [cytosol]

2805. Transport of N-Acetyl-L-Glutamate, Diffusion, EC 3.1.1.4
   N-acetyl-L-glutamate [cytosol] -> N-acetyl-L-glutamate [extracellular] Closed in the default model.

2806. Intra-Cellular Transport of Acetyl-Glycine, EC 3.1.1.4
   Acetyl-Glycine [mitochondria] <-> Acetyl-Glycine [cytosol]
   Evidence: PMID 24816252

2807. Extracellular Transport of Acetyl-Glycine, EC 3.1.1.4
   Acetyl-Glycine [cytosol] <-> Acetyl-Glycine [extracellular]
   Evidence: PMID 24816252

2808. Intracellular Transport of Acetyl-Lysine, EC 3.1.1.4
   Acetyl-L-Lysine [mitochondria] -> Acetyl-L-Lysine [cytosol] Closed in the default model.

2809. Transport of Acetyl-Lysine, Extracellular, EC 3.1.1.4
   Acetyl-L-Lysine [cytosol] -> Acetyl-L-Lysine [extracellular] Closed in the default model.

2810. Diffusion of N(2)-Acetyl-L-Ornithine, EC 3.1.1.4
   N-acetylornithine [cytosol] <-> N-acetylornithine [extracellular]

2811. Intra-Cellular Transport of Acetyl-Threonine, EC 3.1.1.4
   Acetyl-Threonine [mitochondria] -> Acetyl-Threonine [cytosol]
   Evidence: PMID 24816252 Closed in the default model.

2812. Extracellular Transport of Acetyl-Threonine, EC 3.1.1.4
   Acetyl-Threonine [cytosol] -> Acetyl-Threonine [extracellular]
   Evidence: PMID 24816252 Closed in the default model.

2813. Transport of Adipic Acid, Diffusion, EC 3.1.1.4
   Adipic Acid [cytosol] <-> Adipic Acid [extracellular]
   Evidence: PMID 20086080, 16829065, 19801636, 10446294

2814. Secretion of 2-Hydroxyadipic Acid, EC 3.1.1.4
   2-Hydroxyadipic Acid [cytosol] <-> 2-Hydroxyadipic Acid [extracellular]

2815. Transport of Allantoin, EC 3.1.1.4
   allantoin [cytosol] <-> allantoin [extracellular]

2816. Transport of S-Adenosyl-L-Methionine, Paracellular Transport, EC 3.1.1.4
   SAM [cytosol] <-> SAM [extracellular]
   Evidence: PMID 15901349

2817. Secretion of 19-Hydroxyandrost-4-Ene-3, 17-Dione, EC 3.1.2.2
   19-Hydroxyandrost-4-Ene-3,17-Dione [cytosol] -> 19-Hydroxyandrost-4-Ene-3,17-Dione [extracellular] Closed in the default model.

2818. Transport of Biliverdin, EC 3.1.2.2
   biliverdin [cytosol] + Na+ [cytosol] -> Na+ [extracellular] + biliverdin [extracellular] Closed in the default model.

2819. (S)-2-Aminobutanoate, EC 3.1.2.2
   (S)-2-aminobutanoate [cytosol] <-> (S)-2-aminobutanoate [extracellular]

2820. Transport of N-Acetylmethionine, Extracellular, EC 3.1.4.2
   Na+ [cytosol] + N-acetylmethionine [cytosol] -> Na+ [extracellular] + N-acetylmethionine [extracellular]
   Genes: SLC13A3
   Evidence: PMID 15337171, 21554324 Closed in the default model.

Subsystem: Transport reactions